Fructose and mannose metabolism - Bacillus sp. V3
KEGG pathway bacv00051
Organism: Bacillus sp. V3 (Prokaryotes > Bacteria > Bacilli > Bacillus)
Derived from the reference map by orthology, which does not show that the pathway is active here.
Only part of this genome's gene assignments is listed here.
Class: Metabolism > Carbohydrate metabolism

Reactions:
* D-Fructose 6-phosphate <=> D-Mannose 6-phosphate. D-Mannose 6-phosphate <=> D-Fructose 6-phosphate (R00772, EC 5.3.1.8). Catalysed by mannose-6-phosphate isomerase: manA (I7V34_14605).
* GDP-mannose => GDP-4-dehydro-6-deoxy-D-mannose. GDP-mannose <=> GDP-4-dehydro-6-deoxy-D-mannose + H2O (R00888, EC 4.2.1.47). Catalysed by GDPmannose 4,6-dehydratase: gmd (I7V34_14635).
* D-Fructose => D-Fructose 6-phosphate. ATP + D-Fructose <=> ADP + D-Fructose 6-phosphate (R00760, EC 2.7.1.4). Catalysed by fructokinase: I7V34_14620.
* D-Fructose 6-phosphate => D-Fructose 1,6-bisphosphate. ATP + D-Fructose 6-phosphate <=> ADP + D-Fructose 1,6-bisphosphate (R00756, EC 2.7.1.11). Catalysed by 6-phosphofructokinase 1: pfkA (I7V34_11285).
* D-Fructose 1,6-bisphosphate => D-Fructose 6-phosphate. D-Fructose 1,6-bisphosphate + H2O <=> D-Fructose 6-phosphate + Orthophosphate (R00762, EC 3.1.3.11). Catalysed by fructose-1,6-bisphosphatase II: glpX (I7V34_15500).
* D-Fructose 1,6-bisphosphate <=> D-Glyceraldehyde 3-phosphate. D-Fructose 1,6-bisphosphate <=> Glycerone phosphate + D-Glyceraldehyde 3-phosphate (R01068, EC 4.1.2.13). Catalysed by fructose-bisphosphate aldolase, class II: I7V34_15515.
* D-Fructose 1-phosphate <=> Glycerone phosphate + D-Glyceraldehyde (R02568, EC 4.1.2.13). Catalysed by fructose-bisphosphate aldolase, class II: I7V34_15515.
* D-Fructose 1-phosphate => D-Fructose 1,6-bisphosphate. ATP + D-Fructose 1-phosphate <=> ADP + D-Fructose 1,6-bisphosphate (R13203, EC 2.7.1.56). Catalysed by 1-phosphofructokinase: pfkB (I7V34_12165).
* D-Allose 6-phosphate <=> D-Allulose 6-phosphate (R09030, EC 5.3.1.6). Catalysed by ribose 5-phosphate isomerase B: rpiB (I7V34_15425).
